Pathway: Aminoacyl-tRNA biosynthesis - Stutzerimonas stutzeri RCH2
KEGG pathway psh00970
Organism: Stutzerimonas stutzeri RCH2 (Prokaryotes > Bacteria > other Gammaproteobacteria > Stutzerimonas)
The steps and any description are KEGG's general ones. This genome's genes are matched to them by orthology.
Class: Genetic Information Processing > Translation

Reactions:
  L-Tyrosine => L-Tyrosyl-tRNA(Tyr). ATP + L-Tyrosine + tRNA(Tyr) <=> AMP + Diphosphate + L-Tyrosyl-tRNA(Tyr) (R02918, EC 6.1.1.1). Catalysed by tyrosyl-tRNA synthetase: Psest_3635.
  L-Alanine => L-Alanyl-tRNA. ATP + L-Alanine + tRNA(Ala) <=> AMP + Diphosphate + L-Alanyl-tRNA (R03038, EC 6.1.1.7). Catalysed by alanyl-tRNA synthetase: Psest_2989.
  L-Arginine => L-Arginyl-tRNA(Arg). ATP + L-Arginine + tRNA(Arg) <=> AMP + Diphosphate + L-Arginyl-tRNA(Arg) (R03646, EC 6.1.1.19). Catalysed by arginyl-tRNA synthetase: Psest_3725.
  L-Asparaginyl-tRNA(Asn) => L-Aspartyl-tRNA(Asn). L-Asparaginyl-tRNA(Asn) + L-Glutamate + Orthophosphate + ADP <=> L-Aspartyl-tRNA(Asn) + L-Glutamine + ATP + H2O (R04212, EC 6.3.5.6). Catalysed by aspartyl-tRNA(Asn)/glutamyl-tRNA(Gln) amidotransferase subunit A: Psest_3329; aspartyl-tRNA(Asn)/glutamyl-tRNA(Gln) amidotransferase subunit B: Psest_3330; aspartyl-tRNA(Asn)/glutamyl-tRNA(Gln) amidotransferase subunit C: Psest_3328.
  L-Cysteine => L-Cysteinyl-tRNA(Cys). ATP + L-Cysteine + tRNA(Cys) <=> AMP + Diphosphate + L-Cysteinyl-tRNA(Cys) (R03650, EC 6.1.1.16). Catalysed by cysteinyl-tRNA synthetase: Psest_2302.
  L-Glutamine => Glutaminyl-tRNA. ATP + L-Glutamine + tRNA(Gln) <=> AMP + Diphosphate + Glutaminyl-tRNA (R03652, EC 6.1.1.18). Catalysed by glutaminyl-tRNA synthetase: Psest_2303.
  Glutaminyl-tRNA => L-Glutamyl-tRNA(Gln). Glutaminyl-tRNA + L-Glutamate + Orthophosphate + ADP <=> L-Glutamyl-tRNA(Gln) + L-Glutamine + ATP + H2O (R03905, EC 6.3.5.7). Catalysed by aspartyl-tRNA(Asn)/glutamyl-tRNA(Gln) amidotransferase subunit A: Psest_3329; aspartyl-tRNA(Asn)/glutamyl-tRNA(Gln) amidotransferase subunit B: Psest_3330; aspartyl-tRNA(Asn)/glutamyl-tRNA(Gln) amidotransferase subunit C: Psest_3328.
  Glycine => Glycyl-tRNA(Gly). ATP + Glycine + tRNA(Gly) <=> AMP + Diphosphate + Glycyl-tRNA(Gly) (R03654, EC 6.1.1.14). Catalysed by glycyl-tRNA synthetase alpha chain: Psest_0011; glycyl-tRNA synthetase beta chain: Psest_0010.
  L-Histidine => L-Histidyl-tRNA(His). ATP + L-Histidine + tRNA(His) <=> AMP + Diphosphate + L-Histidyl-tRNA(His) (R03655, EC 6.1.1.21). Catalysed by histidyl-tRNA synthetase: Psest_1263.
  L-Isoleucine => L-Isoleucyl-tRNA(Ile). ATP + L-Isoleucine + tRNA(Ile) <=> AMP + Diphosphate + L-Isoleucyl-tRNA(Ile) (R03656, EC 6.1.1.5). Catalysed by isoleucyl-tRNA synthetase: Psest_3379.
  L-Leucine => L-Leucyl-tRNA. ATP + L-Leucine + tRNA(Leu) <=> AMP + Diphosphate + L-Leucyl-tRNA (R03657, EC 6.1.1.4). Catalysed by leucyl-tRNA synthetase: Psest_0525.
  L-Lysine => L-Lysyl-tRNA. ATP + L-Lysine + tRNA(Lys) <=> AMP + Diphosphate + L-Lysyl-tRNA (R03658, EC 6.1.1.6). Catalysed by lysyl-tRNA synthetase, class II: Psest_1549.
  L-Methionine => L-Methionyl-tRNA. ATP + L-Methionine + tRNA(Met) <=> AMP + Diphosphate + L-Methionyl-tRNA (R03659, EC 6.1.1.10). Catalysed by methionyl-tRNA synthetase: Psest_3047.
  L-Methionyl-tRNA + 10-Formyltetrahydrofolate <=> Tetrahydrofolate + N-Formylmethionyl-tRNA (R03940, EC 2.1.2.9). Catalysed by methionyl-tRNA formyltransferase: Psest_0022.
  L-Phenylalanine => L-Phenylalanyl-tRNA(Phe). ATP + L-Phenylalanine + tRNA(Phe) <=> AMP + Diphosphate + L-Phenylalanyl-tRNA(Phe) (R03660, EC 6.1.1.20). Catalysed by phenylalanyl-tRNA synthetase alpha chain: Psest_1972; phenylalanyl-tRNA synthetase beta chain: Psest_1973.
  L-Proline => L-Prolyl-tRNA(Pro). ATP + L-Proline + tRNA(Pro) <=> AMP + Diphosphate + L-Prolyl-tRNA(Pro) (R03661, EC 6.1.1.15). Catalysed by prolyl-tRNA synthetase: Psest_1487.
  L-Serine => L-Seryl-tRNA(Ser). ATP + L-Serine + tRNA(Ser) <=> AMP + Diphosphate + L-Seryl-tRNA(Ser) (R03662, EC 6.1.1.11). Catalysed by seryl-tRNA synthetase: Psest_2036.
  L-Threonine => L-Threonyl-tRNA(Thr). ATP + L-Threonine + tRNA(Thr) <=> AMP + Diphosphate + L-Threonyl-tRNA(Thr) (R03663, EC 6.1.1.3). Catalysed by threonyl-tRNA synthetase: Psest_1968.
  L-Tryptophan => L-Tryptophanyl-tRNA(Trp). ATP + L-Tryptophan + tRNA(Trp) <=> AMP + Diphosphate + L-Tryptophanyl-tRNA(Trp) (R03664, EC 6.1.1.2). Catalysed by tryptophanyl-tRNA synthetase: Psest_0721, Psest_1889.
  L-Valine => L-Valyl-tRNA(Val). ATP + L-Valine + tRNA(Val) <=> AMP + Diphosphate + L-Valyl-tRNA(Val) (R03665, EC 6.1.1.9). Catalysed by valyl-tRNA synthetase: Psest_1232.
  L-Aspartate => L-Aspartyl-tRNA(Asp). tRNA(Asp) + L-Aspartate + ATP <=> L-Aspartyl-tRNA(Asp) + Diphosphate + AMP (R05577, EC 6.1.1.12). Catalysed by aspartyl-tRNA synthetase: Psest_1493.
  L-Glutamate => L-Glutamyl-tRNA(Glu). tRNA(Glu) + L-Glutamate + ATP <=> L-Glutamyl-tRNA(Glu) + Diphosphate + AMP (R05578, EC 6.1.1.17). Catalysed by glutamyl-tRNA synthetase: Psest_1297.
  L-Serine => L-Seryl-tRNA(Sec). ATP + L-Serine + tRNA(Sec) <=> AMP + Diphosphate + L-Seryl-tRNA(Sec) (R08218, EC 6.1.1.11). Catalysed by seryl-tRNA synthetase: Psest_2036.
  L-Seryl-tRNA(Sec) => L-Selenocysteinyl-tRNA(Sec). L-Seryl-tRNA(Sec) + Selenophosphoric acid <=> L-Selenocysteinyl-tRNA(Sec) + Orthophosphate (R08219, EC 2.9.1.1). Catalysed by L-seryl-tRNA(Ser) seleniumtransferase: Psest_4108.

Other genes on the map:
  Psest_1045: tRNA-Ala [K14218]
  Psest_2687: tRNA-Ala [K14218]
  Psest_2007: tRNA-Ala [K14218]
  Psest_3631: tRNA-Ala [K14218]
  Psest_1298: tRNA-Ala [K14218]
  Psest_1300: tRNA-Ala [K14218]
  Psest_4240: tRNA-Arg [K14219]
  Psest_2300: tRNA-Arg [K14219]
  Psest_2984: tRNA-Arg [K14219]
  Psest_2985: tRNA-Arg [K14219]
  Psest_2975: tRNA-Arg [K14219]
  Psest_1294: tRNA-Asn [K14220]
  Psest_0712: tRNA-Asn [K14220]
  Psest_1534: tRNA-Asp [K14221]
  Psest_2574: tRNA-Asp [K14221]
  Psest_2256: tRNA-Cys [K14222]
  Psest_1108: tRNA-Gln [K14223]
  Psest_1107: tRNA-Lys [K14223]
  Psest_1299: tRNA-Glu [K14224]
  Psest_1778: tRNA-Glu [K14224]
  Psest_1301: tRNA-Glu [K14224]
  Psest_3050: tRNA-Gly [K14225]
  Psest_1779: tRNA-Gly [K14225]
  Psest_2257: tRNA-Gly [K14225]
  Psest_3624: tRNA-Gly [K14225]
  Psest_2299: tRNA-His [K14226]
  Psest_1044: tRNA-Ile [K14227]
  Psest_3632: tRNA-Ile [K14227]
  Psest_2688: tRNA-Ile [K14227]
  Psest_2006: tRNA-Ile [K14227]
  Psest_0977: tRNA-Leu [K14228]
  Psest_2237: tRNA-Leu [K14228]
  Psest_1240: tRNA-Leu [K14228]
  Psest_0689: tRNA-Leu [K14228]
  Psest_0690: tRNA-Leu [K14228]
  Psest_2298: tRNA-Leu [K14228]
  Psest_0714: tRNA-Lys [K14229]
  Psest_1507: tRNA-Lys [K14229]
  Psest_2597: tRNA-Met [K14230]
  Psest_2598: tRNA-Met [K14230]
  Psest_0978: tRNA-Met [K14230]
  Psest_1064: tRNA-Met [K14230]
  Psest_3683: tRNA-Met [K14230]
  Psest_0143: tRNA-Phe [K14231]
  Psest_0713: tRNA-Pro [K14232]
  Psest_1959: tRNA-Pro [K14232]
  Psest_1976: tRNA-Pro [K14232]
  Psest_2986: tRNA-Ser [K14233]
  Psest_2371: tRNA-Ser [K14233]
  Psest_2722: tRNA-Ser [K14233]
  Psest_1518: tRNA-Ser [K14233]
  Psest_4015: tRNA-Thr [K14234]
  Psest_3623: tRNA-Thr [K14234]
  Psest_2906: tRNA-Thr [K14234]
  Psest_3621: tRNA-Trp [K14235]
  Psest_3625: tRNA-Tyr [K14236]
  Psest_1533: tRNA-Val [K14237]
  Psest_2575: tRNA-Val [K14237]
  Psest_1967: tRNA-Val [K14237]
